Pathway: Sulfur metabolism - Escherichia coli DH1
KEGG pathway edh00920
Organism: Escherichia coli DH1 (Prokaryotes > Bacteria > Enterobacteria > Escherichia)
Genes are placed on KEGG's reference pathway by orthology. The organism may not use every step.
Class: Metabolism > Energy metabolism

Assimilatory sulfate reduction, sulfate => H2S (module M00176, complete in this genome):
1) Sulfate <=> Adenylyl sulfate. ATP + Sulfate <=> Diphosphate + Adenylyl sulfate (R00529, EC 2.7.7.4). Catalysed by sulfate adenylyltransferase subunit 1: EcDH1_0937; sulfate adenylyltransferase subunit 2: EcDH1_0936.
2) Adenylyl sulfate => 3'-Phosphoadenylyl sulfate. ATP + Adenylyl sulfate <=> ADP + 3'-Phosphoadenylyl sulfate (R00509, EC 2.7.1.25). Catalysed by adenylylsulfate kinase: EcDH1_0938.
3) 3'-Phosphoadenylyl sulfate => Sulfite. Thioredoxin + 3'-Phosphoadenylyl sulfate <=> Thioredoxin disulfide + Sulfite + Adenosine 3',5'-bisphosphate (R02021, EC 1.8.4.8). Catalysed by phosphoadenosine phosphosulfate reductase: EcDH1_0926.
4) Sulfite <=> Hydrogen sulfide. Hydrogen sulfide + 3 NADP+ + 3 H2O <=> Sulfite + 3 NADPH + 3 H+ (R00858, EC 1.8.1.2). Catalysed by sulfite reductase (NADPH) flavoprotein alpha-component: EcDH1_0924; sulfite reductase (NADPH) hemoprotein beta-component: EcDH1_0925.

Cysteine biosynthesis, serine => cysteine (module M00021, complete in this genome):
1) L-Serine => O-Acetyl-L-serine. L-Serine + Acetyl-CoA <=> O-Acetyl-L-serine + CoA (R00586, EC 2.3.1.30). Catalysed by serine O-acetyltransferase: EcDH1_0098.
2) O-Acetyl-L-serine + Hydrogen sulfide => L-Cysteine. O-Acetyl-L-serine + Hydrogen sulfide <=> L-Cysteine + Acetate (R00897, EC 2.5.1.47). Catalysed by cysteine synthase: EcDH1_1247.

Further reactions:
- 3'-Phosphoadenylyl sulfate => Adenylyl sulfate. 3'-Phosphoadenylyl sulfate + H2O <=> Adenylyl sulfate + Orthophosphate (R00508, EC 3.1.3.7). Catalysed by 3'(2'), 5'-bisphosphate nucleotidase: EcDH1_3778.
- O-Succinyl-L-homoserine + Hydrogen sulfide => Succinate + L-Homocysteine. O-Succinyl-L-homoserine + Hydrogen sulfide <=> L-Homocysteine + Succinate (R01288, EC 2.5.1.48). Catalysed by cystathionine gamma-synthase: EcDH1_4046.
- Dimethyl sulfoxide => Dimethyl sulfide. Dimethyl sulfide + Menaquinone + H2O <=> Dimethyl sulfoxide + Menaquinol (R09501, EC 1.8.5.3). Catalysed by anaerobic dimethyl sulfoxide reductase subunit A: EcDH1_2749; anaerobic dimethyl sulfoxide reductase subunit B: EcDH1_2748; anaerobic dimethyl sulfoxide reductase subunit C: EcDH1_2747.
- Thiosulfate => Sulfite. Thiosulfate + Cyanide ion <=> Sulfite + Thiocyanate (R01931, EC 2.8.1.1). Catalysed by thiosulfate/3-mercaptopyruvate sulfurtransferase: EcDH1_1147; thiosulfate sulfurtransferase: EcDH1_0289.
- Thiosulfate <=> Hydrogen sulfide + Sulfite. Thiosulfate + Menaquinol <=> Sulfite + Hydrogen sulfide + Menaquinone (R10149, EC 1.8.5.5). Catalysed by thiosulfate reductase cytochrome b subunit: EcDH1_1972.
- L-Homoserine => O-Succinyl-L-homoserine. Succinyl-CoA + L-Homoserine <=> CoA + O-Succinyl-L-homoserine (R01777, EC 2.3.1.46). Catalysed by homoserine O-succinyltransferase/O-acetyltransferase: EcDH1_3984.
- Taurine => Sulfite. Taurine + 2-Oxoglutarate + Oxygen <=> Sulfite + Aminoacetaldehyde + Succinate + CO2 (R05320, EC 1.14.11.17). Catalysed by taurine dioxygenase: EcDH1_3239.
- Alkanesulfonate => Sulfite. Alkanesulfonate + Reduced FMN + Oxygen <=> Aldehyde + FMN + Sulfite + H2O (R07210, EC 1.14.14.5). Catalysed by FMN reductase: EcDH1_2706; alkanesulfonate monooxygenase: EcDH1_2708.
- Methanesulfonic acid => Sulfite. Methanesulfonic acid + Reduced FMN + Oxygen <=> FMN + Sulfite + H2O + Formaldehyde (R10206, EC 1.14.14.34, 1.14.14.5). Catalysed by FMN reductase: EcDH1_2706; alkanesulfonate monooxygenase: EcDH1_2708.

Other genes on the map:
- EcDH1_1236: sulfate ABC transporter, periplasmic sulfate-binding protein [K02048]
- EcDH1_4068: sulfate ABC transporter, periplasmic sulfate-binding protein [K23163]
- EcDH1_1237: sulfate ABC transporter, inner membrane subunit [K02046]
- EcDH1_1238: sulfate ABC transporter, inner membrane subunit [K02047]
- EcDH1_1239: sulfate ABC transporter, ATPase subunit [K02045; EC 7.3.2.3]
- EcDH1_3242: taurine ABC transporter, periplasmic binding protein [K15551]
- EcDH1_3240: binding-protein-dependent transport systems inner membrane component [K15552]
- EcDH1_3241: ABC transporter related protein [K10831; EC 7.6.2.7]
- EcDH1_2707: aliphatic sulfonates family ABC transporter, periplasmic ligand-binding protein [K15553]
- EcDH1_2709: binding-protein-dependent transport systems inner membrane component [K15554]
- EcDH1_2710: ABC transporter related protein [K15555; EC 7.6.2.14]

Modules complete in this genome:
- Cysteine biosynthesis, serine => cysteine (M00021)
- Assimilatory sulfate reduction, sulfate => H2S (M00176)
